One subsystem of Oscillatoria-nigro-viridis (paromita98/RECONSTRUCTION-OF-GENOME-SCALE-METABOLIC-MODEL), a genome-scale metabolic model of an organism or community that the file does not name: 30 reactions and 1 gene.

reaction | equation | compartment | EC | gene rule | PMID
NAD+ phosphohydrolase | H2O + NAD -> 2 H+ + AMP + Nicotinamide ribonucleotide | cytosol | 3.6.1.9, 3.6.1.19 | - | -
Nicotinamide ribonucleotide phosphohydrolase | H2O + Nicotinamide ribonucleotide -> Phosphate + N-Ribosylnicotinamide | cytosol | 3.1.3.5 | NC_019729_1_4046329_4045526 | -
FAD nucleotidohydrolase | H2O + FAD -> 2 H+ + AMP + FMN | cytosol | 3.6.1.9, 3.6.1.19 | - | -
Adenosine 5'-monophosphate phosphohydrolase | H2O + AMP -> Phosphate + Adenosine | cytosol | 3.1.3.5 | NC_019729_1_4046329_4045526 | -
UDP-glucose glucophosphohydrolase | H2O + UDP-glucose -> 2 H+ + UMP + Glucose-1-phosphate | cytosol | 3.6.1.9, 3.6.1.19 | - | -
Uridine 5'-monophosphate phosphohydrolase | H2O + UMP -> Phosphate + Uridine | cytosol | 3.1.3.5 | NC_019729_1_4046329_4045526 | -
GTP diphosphohydrolase (diphosphate-forming) | H2O + GTP -> PPi + 2 H+ + GMP | cytosol | 3.6.1.9, 3.6.1.19 | - | -
Guanosine 5'-monophosphate phosphohydrolase | H2O + GMP -> Phosphate + Guanosine | cytosol | 3.1.3.5 | NC_019729_1_4046329_4045526 | -
3'-phosphoadenylyl-sulfate sulfohydrolase | H2O + 3-phosphoadenylylsulfate -> 2 H+ + Adenosine 3-5-bisphosphate + Sulfate | cytosol | 3.6.1.9, 3.6.1.19 | - | -
Cytidine-5'-monophosphate phosphohydrolase | H2O + CMP -> Phosphate + Cytidine | cytosol | 3.1.3.5 | NC_019729_1_4046329_4045526 | -
Uridine triphosphate pyrophosphohydrolase | H2O + UTP -> PPi + 2 H+ + UMP | cytosol | 3.6.1.9, 3.6.1.19 | - | -
Inosine 5'-triphosphate pyrophosphohydrolase | H2O + ITP -> PPi + 2 H+ + IMP | cytosol | 3.6.1.9, 3.6.1.19 | - | -
Inosine 5'-monophosphate phosphohydrolase | H2O + IMP -> Phosphate + Inosine | cytosol | 3.1.3.5 | NC_019729_1_4046329_4045526 | -
Thymidylate 5'-phosphohydrolase | H2O + dTMP -> Phosphate + Thymidine | cytosol | 3.1.3.5 | NC_019729_1_4046329_4045526 | -
2'-Deoxycytidine 5'-monophosphate phosphohydrolase | H2O + dCMP -> Phosphate + Deoxycytidine | cytosol | 3.1.3.5 | NC_019729_1_4046329_4045526 | -
2'-Deoxyguanosine 5'-triphosphate diphosphohydrolase | H2O + dGTP -> PPi + 2 H+ + dGMP | cytosol | 3.6.1.9, 3.6.1.19 | - | -
2'-Deoxyguanosine 5'-monophosphate phosphohydrolase | H2O + dGMP -> Phosphate + Deoxyguanosine | cytosol | 3.1.3.5 | NC_019729_1_4046329_4045526 | -
2'-Deoxyadenosine 5'-monophosphate phosphohydrolase | H2O + dAMP -> Phosphate + Deoxyadenosine | cytosol | 3.1.3.5 | NC_019729_1_4046329_4045526 | -
dUTP nucleotidohydrolase | H2O + dUTP -> PPi + 2 H+ + dUMP | cytosol | 3.6.1.9, 3.6.1.19 | - | -
2'-Deoxyuridine 5'-monophosphate phosphohydrolase | H2O + dUMP -> Phosphate + Deoxyuridine | cytosol | 3.1.3.5 | NC_019729_1_4046329_4045526 | -
XTP pyrophosphohydrolase | H2O + XTP -> PPi + 2 H+ + XMP | cytosol | 3.6.1.9, 3.6.1.19 | - | -
Xanthosine 5'-phosphate phosphohydrolase | H2O + XMP -> Phosphate + Xanthosine | cytosol | 3.1.3.5 | NC_019729_1_4046329_4045526 | -
Deamino-NAD+ nucleotidohydrolase | H2O + Deamido-NAD -> 2 H+ + AMP + Nicotinate ribonucleotide | cytosol | 3.6.1.9, 3.6.1.19 | - | -
Nicotinate D-ribonucleotide phosphohydrolase | H2O + Nicotinate ribonucleotide -> Phosphate + Nicotinate D-ribonucleoside | cytosol | 3.1.3.5 | NC_019729_1_4046329_4045526 | -
Dephospho-CoA nucleotidohydrolase | H2O + Dephospho-CoA -> 2 H+ + AMP + Phosphopantetheine | cytosol | 3.6.1.9, 3.6.1.19 | - | -
2'-Deoxyinosine-5'-triphosphate pyrophosphohydrolase | H2O + dITP -> PPi + 2 H+ + dIMP | cytosol | 3.6.1.9, 3.6.1.19 | - | -
5'-nucleotidase (dIMP) | H2O + dIMP -> Phosphate + Deoxyinosine | cytosol | 3.1.3.5 | NC_019729_1_4046329_4045526 | -
5'-ribonucleotide phosphohydrolase | H2O + 5'-Ribonucleotide -> Phosphate + H+ + Ribonucleoside | cytosol | 3.1.3.5 | NC_019729_1_4046329_4045526 | -
Dinucleotide nucleotidohydrolase | H2O + Dinucleotide -> 2 Mononucleotide | cytosol | 3.6.1.9, 3.6.1.19 | - | -
inosine triphosphate pyrophosphatase | H2O + 6-Thioinosine-5'-triphosphate -> PPi + H+ + 6-Thioinosine 5'-monophosphate | cytosol | 3.6.1.9, 3.6.1.19 | - | -

Subsystem: tunicamycin biosynthesis